Fructose and mannose metabolism in Ligilactobacillus aviarius
Subsystem of Lactobacillus aviarius strain UMNLAv12 (Tjmoutinho/Lactobacillus), a genome-scale metabolic model of Ligilactobacillus aviarius. It holds 6 reactions and 7 genes.
The model file names no subsystems; reactions are grouped by the subsystem or pathway that their identifiers have in BiGG, VMH, KEGG or MetaCyc, so a group may be only a fragment of its pathway.

1. ATP:6-deoxy-L-galactose 1-phosphotransferase, EC 2.7.1.52
   ATP + L-Fucose <-> ADP + H+ + L-Fucose 1-phosphate  (cytosol)
   Genes: 1606__SBML_DOT<SBML_DOT__peg_._860

2. ATP:D-fructose 1-phosphotransferase, EC 2.7.1.3
   ATP + D-Fructose <-> ADP + H+ + D-fructose-1-phosphate  (cytosol)
   Genes: 1606__SBML_DOT<SBML_DOT__peg_._1368

3. ATP:D-fructose-1-phosphate 6-phosphotransferase, EC 2.7.1.56
   ATP + D-fructose-1-phosphate <-> ADP + H+ + D-fructose-1,6-bisphosphate  (cytosol)
   Genes: 1606__SBML_DOT<SBML_DOT__peg_._860 or 1606__SBML_DOT<SBML_DOT__peg_._1327

4. D-Fructose 1-phosphate D-glyceraldehyde-3-phosphate-lyase, EC 4.1.2.13
   D-fructose-1-phosphate <-> Glycerone-phosphate + D-Glyceraldehyde  (cytosol)
   Genes: 1606__SBML_DOT<SBML_DOT__peg_._46

5. L-Rhamnulose-1-phosphate lactaldehyde-lyase, EC 4.1.2.19
   L-Rhamnulose 1-phosphate <-> Glycerone-phosphate + L-Lactaldehyde  (cytosol)
   Genes: 1606__SBML_DOT<SBML_DOT__peg_._654 or 1606__SBML_DOT<SBML_DOT__peg_._655

6. D-Mannose 6-phosphate 1,6-phosphomutase, EC 5.4.2.8
   D-mannose-6-phosphate <-> D-Mannose1-phosphate  (cytosol)
   Genes: 1606__SBML_DOT<SBML_DOT__peg_._101

Genes: 1606__SBML_DOT<SBML_DOT__peg_._860, 1606__SBML_DOT<SBML_DOT__peg_._1327, 1606__SBML_DOT<SBML_DOT__peg_._1368, 1606__SBML_DOT<SBML_DOT__peg_._46, 1606__SBML_DOT<SBML_DOT__peg_._654, 1606__SBML_DOT<SBML_DOT__peg_._655, 1606__SBML_DOT<SBML_DOT__peg_._101